166 (SBRG/bigg_models): genome-scale metabolic model of an organism or community that the file does not name
File 166.xml in the GitHub repository SBRG/bigg_models.

The model has 2737 reactions, 2336 metabolites and 1320 genes. Metabolites by compartment: cytosol 1092, extracellular 769, periplasm 475.

Subsystems (reactions, genes):
- Exchange and demand reactions: 343, 0
- Transport, Inner Membrane: 325, 231
- Transport, Outer Membrane Porin: 271, 6
- Glycerophospholipid Metabolism: 246, 24
- Cofactor and Prosthetic Group Biosynthesis: 228, 180
- Alternate Carbon Metabolism: 172, 148
- Nucleotide Salvage Pathway: 141, 77
- Cell Envelope Biosynthesis: 134, 53
- Inorganic Ion Transport and Metabolism: 121, 81
- Lipopolysaccharide Biosynthesis / Recycling: 56, 43
- Membrane Lipid Metabolism: 52, 15
- Exchange: 52, 3
- Oxidative Phosphorylation: 50, 93
- Transport, Outer Membrane: 46, 24
- Arginine and Proline Metabolism: 41, 40
- Murein Recycling: 37, 28
- Unassigned: 28, 33
- Reactions with no subsystem: 27, 29
- Purine and Pyrimidine Biosynthesis: 26, 22
- Tyrosine, Tryptophan, and Phenylalanine Metabolism: 23, 24
- tRNA Charging: 22, 23
- Glycolysis/Gluconeogenesis: 22, 32
- Transport: 22, 15
- Transport Outer Membrane Porin: 20, 5
- Threonine and Lysine Metabolism: 19, 20
- Valine, Leucine, and Isoleucine Metabolism: 16, 15
- Murein Biosynthesis: 15, 10
- Citric Acid Cycle: 14, 21
- Cysteine Metabolism: 14, 25
- Methionine Metabolism: 14, 13
- Glycine and Serine Metabolism: 14, 14
- Pentose Phosphate Pathway: 12, 14
- Pyruvate Metabolism: 11, 27
- Alanine and Aspartate Metabolism: 10, 13
- Histidine Metabolism: 10, 9
- Methylglyoxal Metabolism: 9, 8
- Nitrogen Metabolism: 9, 14
- Folate Metabolism: 9, 10
- Transport Inner Membrane: 9, 6
- Anaplerotic Reactions: 8, 10
- Lipopolysaccharide Biosynthesis   Recycling: 8, 4
- Inner Membrane: 7, 1
- Glutamate Metabolism: 6, 9
- Glyoxylate Metabolism: 4, 4
- Lysine Metabolism: 3, 3
- Alternate Carbon source: 3, 5
- iron metabolism: 2, 2
- penicillin breakdown: 2, 4
- Lipopolysaccharide Biosynthesis Recycling: 2, 6
- Transport Outer Membrane: 1, 5
- Histidine metabolism: 1, 0
- Translation: 1, 1
- Tranpsort, Inner Membrane: 1, 1
- Tryptophan metabolism: 1, 1
- Benzoate degradation: 1, 1
- siderophore biosynthesis: 1, 1
- purine metabolism: 1, 1
- Aromatic Acid Breakdown: 1, 4

Biomass reaction Ec_biomass_iJO1366_WT_53p95M: 0.000223 2-Demethylmenaquinol 8 [cytosol] + 0.000248 [4Fe-4S] iron-sulfur cluster [cytosol] + 0.024805 dTTP [cytosol] + 0.024805 dATP [cytosol] + 0.004952 Chloride [cytosol] + 0.004952 Calcium [cytosol] + 0.282306 L-Isoleucine [cytosol] + 9.8e-05 Succinyl-CoA [cytosol] + 3e-06 lipoate (protein bound) [cytosol] + 0.255712 L-Glutamine [cytosol] + 0.002288 Phosphatidylglycerol (dioctadec-11-enoyl, n-C18:1) [cytosol] + 0.004892 Phosphatidylglycerol (dihexadecanoyl, n-C16:0) [periplasm] + 0.149336 L-Methionine [cytosol] + 0.000658 Mn2+ [cytosol] + 0.000605 two disacharide linked murein units, tripeptide crosslinked tetrapeptide (A2pm->D-ala) (middle of chain) [periplasm] + 54.12 ATP [cytosol] + 2e-06 Biotin [cytosol] + 0.000324 Zinc [cytosol] + 0.000168 Coenzyme A [cytosol] + 0.000223 10-Formyltetrahydrofolate [cytosol] + 0.001787 Nicotinamide adenine dinucleotide [cytosol] + 0.209684 L-Serine [cytosol] + 0.000223 Heme O [cytosol] + 0.008151 core oligosaccharide lipid A [extracellular] + 0.031798 phosphatidylethanolamine (dihexadecanoyl, n-C16:0) [periplasm] + 2.5e-05 [2Fe-2S] iron-sulfur cluster [cytosol] + 0.004126 Sulfate [cytosol] + 0.000223 S-Adenosyl-L-methionine [cytosol] + 0.133993 L-Tyrosine [cytosol] + 0.000223 Siroheme [cytosol] + 0.005381 two linked disacharide tetrapeptide murein units (uncrosslinked, middle of chain) [periplasm] + 0.000223 5-Methyltetrahydrofolate [cytosol] + 0.008253 magnesium [cytosol] + 0.004439 Phosphatidylglycerol (dihexadec-9-enoyl, n-C16:1) [cytosol] + 0.002944 cardiolipin (tetrahexadecanoyl, n-C16:0) [periplasm] + 0.000307 nickel [cytosol] + 0.088988 L-Cysteine [cytosol] + 0.000673 three disacharide linked murein units (tetrapeptide crosslinked tetrapeptide (A2pm->D-ala) & tetrapeptide corsslinked tetrapeptide (A2pm->D-ala)) (middle of chain) [periplasm] + 0.000223 Menaquinol 8 [cytosol] + 0.234232 L-Aspartate [cytosol] + 7e-06 Molybdate [cytosol] + 0.000223 5,6,7,8-Tetrahydrofolate [cytosol] + 0.025612 dCTP [cytosol] + 0.000223 Protoheme [cytosol] + 0.000112 Nicotinamide adenine dinucleotide phosphate [cytosol] + 0.140101 UTP [cytosol] + 7e-06 molybdopterin cytosine dinucleotide [cytosol] + 0.009618 phosphatidylethanolamine (dihexadec-9enoyl, n-C16:1) [cytosol] + 0.000223 Thiamine diphosphate [cytosol] + 0.000223 Flavin adenine dinucleotide oxidized [cytosol] + 0.003805 Phosphatidylglycerol (dihexadec-9-enoyl, n-C16:1) [periplasm] + 0.012379 Ammonium [cytosol] + 0.001345 two linked disacharide tripeptide murein units (uncrosslinked, middle of chain) [periplasm] + 0.18569 potassium [cytosol] + 0.000223 chorismate [cytosol] + 0.333448 L-Lysine [cytosol] + 0.055234 L-Tryptophan [cytosol] + 0.000279 Acetyl-CoA [cytosol] + 0.006744 Spermidine [cytosol] + 5.5e-05 Undecaprenyl diphosphate [cytosol] + 0.154187 Glycogen [cytosol] + 0.005707 Phosphatidylglycerol (dihexadecanoyl, n-C16:0) [cytosol] + 0.000223 Ubiquinol-8 [cytosol] + 7e-06 molybdopterin guanine dinucleotide [cytosol] + 0.000223 Enterochelin [cytosol] + 0.025612 dGTP [cytosol] + 0.411184 L-Valine [cytosol] + 0.214798 L-Proline [cytosol] + 0.28742 L-Arginine [cytosol] + 0.03327 Putrescine [cytosol] + 0.209121 GTP [cytosol] + 0.00118 cardiolipin (tetraoctadec-11-enoyl, n-C18:1) [periplasm] + 0.007428 Fe3+ [cytosol] + 0.255712 L-Glutamate [cytosol] + 0.000223 Riboflavin [cytosol] + 0.246506 L-Threonine [cytosol] + 4.5e-05 Nicotinamide adenine dinucleotide - reduced [cytosol] + 0.000223 Adenosylcobalamin [cytosol] + 0.129799 CTP [cytosol] + 0.006388 Fe2+ [cytosol] + 0.437778 L-Leucine [cytosol] + 0.005448 two disacharide linked murein units, tetrapeptide corsslinked tetrapeptide (A2pm->D-ala) (middle of chain) [periplasm] + 0.000116 bis-molybdopterin guanine dinucleotide [cytosol] + 48.7529 H2O [cytosol] + 0.004957 phosphatidylethanolamine (dioctadec-11-enoyl, n-C18:1) [cytosol] + 0.012747 phosphatidylethanolamine (dioctadec-11-enoyl, n-C18:1) [periplasm] + 0.024732 phosphatidylethanolamine (dihexadec-9enoyl, n-C16:1) [periplasm] + 2.4e-05 Co2+ [cytosol] + 0.595297 Glycine [cytosol] + 0.000335 Nicotinamide adenine dinucleotide phosphate - reduced [cytosol] + 0.000223 Pyridoxal 5'-phosphate [cytosol] + 0.499149 L-Alanine [cytosol] + 0.012366 phosphatidylethanolamine (dihexadecanoyl, n-C16:0) [cytosol] + 3.1e-05 Malonyl-CoA [cytosol] + 0.000223 Reduced glutathione [cytosol] + 0.00229 cardiolipin (tetrahexadec-9-enoyl, n-C16:1) [periplasm] + 0.000223 5,10-Methylenetetrahydrofolate [cytosol] + 0.234232 L-Asparagine [cytosol] + 0.180021 L-Phenylalanine [cytosol] + 0.001961 Phosphatidylglycerol (dioctadec-11-enoyl, n-C18:1) [periplasm] + 0.092056 L-Histidine [cytosol] + 0.000674 Cu2+ [cytosol] => 53.9459 Phosphate [cytosol] + 53.95 H+ [cytosol] + 53.95 ADP [cytosol] + 0.749831 Diphosphate [cytosol]

Biomass reaction Ec_biomass_iJO1366_core_53p95M: 0.00026 [4Fe-4S] iron-sulfur cluster [cytosol] + 0.026166 dTTP [cytosol] + 0.026166 dATP [cytosol] + 0.007808 Fe3+ [cytosol] + 0.000223 Thiamine diphosphate [cytosol] + 0.215792 L-Serine [cytosol] + 0.133508 CTP [cytosol] + 0.290529 L-Isoleucine [cytosol] + 0.513689 L-Alanine [cytosol] + 0.006715 Fe2+ [cytosol] + 0.045946 phosphatidylethanolamine (dihexadecanoyl, n-C16:0) [periplasm] + 0.013894 two disacharide linked murein units, pentapeptide crosslinked tetrapeptide (A2pm->D-ala) (middle of chain) [periplasm] + 0.000691 Mn2+ [cytosol] + 0.343161 L-Lysine [cytosol] + 0.02106 phosphatidylethanolamine (dihexadec-9enoyl, n-C16:1) [periplasm] + 5.5e-05 Undecaprenyl diphosphate [cytosol] + 0.001831 Nicotinamide adenine dinucleotide [cytosol] + 2.5e-05 Co2+ [cytosol] + 0.26316 L-Glutamine [cytosol] + 0.004338 Sulfate [cytosol] + 0.153686 L-Methionine [cytosol] + 0.000223 Siroheme [cytosol] + 2e-06 Biotin [cytosol] + 0.008675 magnesium [cytosol] + 0.019456 KDO(2)-lipid IV(A) [extracellular] + 0.09158 L-Cysteine [cytosol] + 0.195193 potassium [cytosol] + 0.241055 L-Aspartate [cytosol] + 7e-06 Molybdate [cytosol] + 0.000223 5,6,7,8-Tetrahydrofolate [cytosol] + 0.027017 dCTP [cytosol] + 0.000223 2-Octaprenyl-6-hydroxyphenol [cytosol] + 0.144104 UTP [cytosol] + 0.054154 phosphatidylethanolamine (dihexadec-9enoyl, n-C16:1) [cytosol] + 0.005205 Chloride [cytosol] + 0.000223 Flavin adenine dinucleotide oxidized [cytosol] + 0.000709 Cu2+ [cytosol] + 0.013013 Ammonium [cytosol] + 2.6e-05 [2Fe-2S] iron-sulfur cluster [cytosol] + 0.000223 S-Adenosyl-L-methionine [cytosol] + 0.056843 L-Tryptophan [cytosol] + 54.1248 ATP [cytosol] + 0.000576 Coenzyme A [cytosol] + 0.027017 dGTP [cytosol] + 0.000223 10-Formyltetrahydrofolate [cytosol] + 0.137896 L-Tyrosine [cytosol] + 0.000323 nickel [cytosol] + 0.000223 Protoheme [cytosol] + 0.221055 L-Proline [cytosol] + 0.423162 L-Valine [cytosol] + 0.295792 L-Arginine [cytosol] + 0.000122 bis-molybdopterin guanine dinucleotide [cytosol] + 0.26316 L-Glutamate [cytosol] + 0.000223 Riboflavin [cytosol] + 0.253687 L-Threonine [cytosol] + 0.005205 Calcium [cytosol] + 0.094738 L-Histidine [cytosol] + 0.450531 L-Leucine [cytosol] + 0.215096 GTP [cytosol] + 48.6015 H2O [cytosol] + 0.000341 Zinc [cytosol] + 0.612638 Glycine [cytosol] + 0.000223 Pyridoxal 5'-phosphate [cytosol] + 0.017868 phosphatidylethanolamine (dihexadecanoyl, n-C16:0) [cytosol] + 0.000447 Nicotinamide adenine dinucleotide phosphate [cytosol] + 0.000223 5,10-Methylenetetrahydrofolate [cytosol] + 0.241055 L-Asparagine [cytosol] + 0.185265 L-Phenylalanine [cytosol] => 53.95 H+ [cytosol] + 53.9457 Phosphate [cytosol] + 53.95 ADP [cytosol] + 0.773903 Diphosphate [cytosol]